One subsystem of 119602.564 (emmamglass/PATHGENN), a genome-scale metabolic model of Streptococcus dysgalactiae subsp. equisimilis: 11 reactions and 21 genes.
The model file names no subsystems; reactions are grouped by the subsystem or pathway that their identifiers have in BiGG, VMH, KEGG or MetaCyc, so a group may be only a fragment of its pathway.
The model names genes by KEGG entries, such as palb:EJC50_20250. These are probably homologs, not this organism's own genes.

reaction | equation | compartment | EC | gene rule | PMID
(R)-S-Lactoylglutathione methylglyoxal-lyase (isomerizing) | (R)-S-Lactoylglutathione <=> 2-Oxopropanal + GSH | cytosol | 4.4.1.5 | palb:EJC50_20250 or aua:M673_00865 or sda:GGS_0449 or sds:SDEG_0542 | -
Glyoxalase Ii | H2O + (R)-S-Lactoylglutathione <=> D-Lactate + GSH + H+ | cytosol | 3.1.2.6 | sds:SDEG_0665 or phx:KGNDJEFE_00345 or vpn:A21D_03240 or myg:ASO20_01050 | -
D-Lactate Dehydrogenase | NAD + D-Lactate <=> NADH + Pyruvate + H+ | cytosol | 1.1.1.28 | spj:MGAS2096_Spy0963 | -
Pyruvate:oxygen 2-oxidoreductase (phosphorylating) | O2 + Phosphate + Pyruvate + H+ => Acetylphosphate + H2O2 + CO2 | cytosol | 1.2.3.3 | ppe:PEPE_0639 or sds:SDEG_1198 or lca:LSEI_1784 or lro:LOCK900_1777 | -
Acylphosphatase | H2O + Acetylphosphate => Phosphate + Acetate + H+ | cytosol | 3.6.1.7 | sdg:SDE12394_01950 | -
'malic' enzyme | L-Malate + NAD <=> NADH + CO2 + Pyruvate | cytosol | 1.1.1.38, 1.1.1.39 | sda:GGS_0851 | -
Ppdk | ATP + Phosphate + Pyruvate => PPi + AMP + Phosphoenolpyruvate + 2 H+ | cytosol | 2.7.9.1 | sds:SDEG_1840 | -
Phosphoenolpyruvate Carboxylase | Phosphoenolpyruvate + H2O + CO2 <=> Oxaloacetate + Phosphate + H+ | cytosol | 4.1.1.31 | sds:SDEG_0621 | -
Oxaloacetate Carboxy-Lyase (Pyruvate-Forming) | Oxaloacetate + H+ => CO2 + Pyruvate | cytosol | 1.1.1.38, 1.1.1.40, 4.1.1.112 | spk:MGAS9429_Spy1011 | -
NTP:pyruvate O2-phosphotransferase | NTP + Pyruvate <=> NDP + Phosphoenolpyruvate + H+ | cytosol | 2.7.1.40 | sds:SDEG_1094 | -
Pyruvate Formate Lyase | CoA + Pyruvate <=> Acetyl-CoA + Formate | cytosol | 2.3.1.54 | sda:GGS_0175 or sds:SDEG_1897 | -

Subsystem: Pyruvate metabolism